AGORA2 Enterococcus faecium E1321: Thiamine metabolism
Organism: Enterococcus faecium E1321
5 reactions and 7 genes.

- 4-Amino-5-hydroxymethyl-2-methylpyrimidine + ATP → 4-Amino-2-methyl-5-phosphomethylpyrimidine + ADP + H+ in the cytosol. hydroxymethylpyrimidine kinase (ATP) (EC 2.7.1.49), encoded by OM1_RS06345.
- 4-Amino-2-methyl-5-phosphomethylpyrimidine + ATP → 2-Methyl-4-amino-5-hydroxymethylpyrimidine diphosphate + ADP in the cytosol. phosphomethylpyrimidine kinase (EC 2.7.4.7), encoded by 1138930.3.57_18.peg.
- Adenylyl-[ThiS protein] + S-sulfanylcysteine-[IscS protein] + NADPH ⇌ AMP + HS-[IscS protein] + NADP+ + Thiocarboxy-[ThiS protein] in the cytosol. tRNA uracil 4-sulfurtransferase, encoded by 1138930.3.2081_15.peg.
- ATP + L-cysteine + 1-deoxy-D-xylulose 5-phosphate + L-tyrosine → 4-Hydroxy-benzyl alcohol + 4-Methyl-5-(2-phosphoethyl)-thiazole + L-alanine + AMP + CO2 + H2O + H+ + Diphosphate in the cytosol. thiazole phosphate synthesis, encoded by unknown genes and OM1_RS15835 and unknown genes and (OM1_RS16635 or OM1_RS12250).
- ATP + Thiamin → AMP + H+ + Thiamine diphosphate in the cytosol. Thiamin Pyrophosphokinase (Ec 2.7.6.2), encoded by OM1_RS16355.